One subsystem of Path2Models BMID000000141198, a genome-scale metabolic model of Corynebacterium aurimucosum (strain ATCC 700975 / DSM 44827 / CN-1): 15 reactions and 22 genes.
The model assigns no subsystems; reactions are grouped by the KEGG pathway of their KEGG reaction, so a group may be only a fragment of its pathway. Arrows are two-way because the pipeline did not curate directions.

1. UDP-N-acetylmuramoyl-L-alanyl-D-glutamyl-meso-2,6-diaminoheptanedioate:D-alanyl-D-alanine ligase(ADP-forming), EC 6.3.2.10, 6.3.2.15
   H(+) + UDP-N-acetylmuramoyl-L-alanyl-D-glutamyl-6-carboxy-L-lysyl-D-alanyl-D-alanine + ADP + phosphate <-> UDP-N-acetylmuramoyl-L-alanyl-D-gamma-glutamyl-meso-2,6-diaminoheptanedioate(4-) + ATP + D-alanyl-D-alanine  (intracellular)
   Genes: CAURI_RS08710 or MetaCyc_GMCS_649_MONOMER
   KEGG R04617

2. D-alanine:D-alanine ligase (ADP-forming), EC 6.3.2.4
   H(+) + D-alanyl-D-alanine + ADP + phosphate <-> 2 D-alanine zwitterion + ATP  (intracellular)
   Genes: CAURI_RS06070 or MetaCyc_GMCS_309_MONOMER
   KEGG R01150

3. UDP-N-acetylmuramoyl-L-alanyl-D-glutamyl-L-lysine:alanyl-D-alanine ligase (ADP-forming), EC 6.3.2.10
   H(+) + ADP + UDP-N-acetyl-alpha-D-muramoyl-L-alanyl-gamma-D-glutamyl-L-lysyl-D-alanyl-D-alanine + phosphate <-> ATP + D-alanyl-D-alanine + UDP-N-acetylmuramoyl-L-alanyl-D-gamma-glutamyl-L-lysine(3-)  (intracellular)
   Genes: CAURI_RS08710
   KEGG R04573

4. UDP-N-acetylmuramoyl-L-alanyl-D-glutamate:L-lysine gamma-ligase (ADP-forming), EC 6.3.2.7
   H(+) + ADP + UDP-N-acetylmuramoyl-L-alanyl-D-gamma-glutamyl-L-lysine(3-) + phosphate <-> ATP + L-lysinium(1+) + UDP-N-acetylmuramoyl-L-alanyl-D-glutamate(4-)  (intracellular)
   Genes: MetaCyc_GMCS_650_MONOMER
   KEGG R02786

5. UDP-N-acetylmuramoyl-L-alanyl-D-glutamate:(L)-meso-2,6-diaminoheptanedioate gamma-ligase (ADP-forming), EC 6.3.2.13
   H(+) + UDP-N-acetylmuramoyl-L-alanyl-D-gamma-glutamyl-meso-2,6-diaminoheptanedioate(4-) + ADP + phosphate <-> ATP + meso-2,6-diaminopimelic acid dizwitterion + UDP-N-acetylmuramoyl-L-alanyl-D-glutamate(4-)  (intracellular)
   Genes: CAURI_RS08715 or MetaCyc_GMCS_2385_MONOMER or MetaCyc_GMCS_650_MONOMER
   KEGG R02788

6. UDP-N-acetylmuramoyl-L-alanine:D-glutamate ligase(ADP-forming), EC 6.3.2.9
   H(+) + ADP + phosphate + UDP-N-acetylmuramoyl-L-alanyl-D-glutamate(4-) <-> UDP-N-acetylmuramoyl-L-alaninate(3-) + ATP + D-glutamate  (intracellular)
   Genes: murD or MetaCyc_GMCS_647_MONOMER
   KEGG R02783

7. UDP-N-acetylmuramate:L-alanine ligase (ADP-forming), EC 6.3.2.8
   H(+) + UDP-N-acetylmuramoyl-L-alaninate(3-) + ADP + phosphate <-> ATP + L-alanine zwitterion + UDP-N-acetyl-alpha-D-muramate  (intracellular)
   Genes: murC or MetaCyc_GMCS_644_MONOMER
   KEGG R03193

8. UDP-N-acetylmuramate:NADP+ oxidoreductase, EC 1.1.1.158
   H(+) + NADH(2-) + UDP-N-acetyl-3-O-(1-carboxylatovinyl)-alpha-D-glucosamine <-> UDP-N-acetyl-alpha-D-muramate + NAD(+)  (intracellular)
   Genes: CAURI_RS01540
   KEGG R03191

9. UDP-N-acetylmuramate:NADP+ oxidoreductase, EC 1.1.1.158
   H(+) + UDP-N-acetyl-3-O-(1-carboxylatovinyl)-alpha-D-glucosamine + NADPH <-> NADP(+) + UDP-N-acetyl-alpha-D-muramate  (intracellular)
   Genes: CAURI_RS01540 or MetaCyc_GMCS_236_MONOMER
   KEGG R03192

10. undecaprenyl-diphosphate phosphohydrolase, EC 3.6.1.27
   H2O + Undecaprenyl diphosphate <-> H(+) + ditrans,octacis-undecaprenyl phosphate + phosphate  (intracellular)
   Genes: CAURI_RS06525 or MetaCyc_GMCS_2512_MONOMER
   KEGG R05627

11. UDPMurAc(oyl-L-Ala-D-gamma-Glu-L-Lys-D-Ala-D-Ala):undecaprenyl-phosphate phospho-N-acetylmuramoyl-pentapeptide-transferase, EC 2.7.8.13
   undecaprenyldiphosphonato-N-acetylmuramoyl-L-alanyl-D-gamma-glutamyl-L-lysyl-D-alanyl-D-alanine + UMP(2-) <-> UDP-N-acetyl-alpha-D-muramoyl-L-alanyl-gamma-D-glutamyl-L-lysyl-D-alanyl-D-alanine + ditrans,octacis-undecaprenyl phosphate  (intracellular)
   Genes: mraY
   KEGG R05629

12. UDP-N-acetylmuramoyl-L-alanyl-gamma-D-glutamyl-meso-2,6-diaminopimeloyl-D-alanyl-D-alanine:undecaprenyl-phosphate phospho-N-acetylmuramoyl-pentapeptide-transferase, EC 2.7.8.13
   UDP-N-acetylmuramoyl-L-alanyl-D-glutamyl-6-carboxy-L-lysyl-D-alanyl-D-alanine + ditrans,octacis-undecaprenyl phosphate <-> N-acetylmuramoyl-L-alanyl-D-glutamyl-meso-2,6-diaminopimelyl-D-alanyl-D-alanine-diphosphoundecaprenol + UMP(2-)  (intracellular)
   Genes: mraY or MetaCyc_GMCS_809_MONOMER or MetaCyc_GMCS_648_MONOMER
   KEGG R05630

13. UDP-N-acetyl-D-glucosamine:undecaprenyl-diphospho-N-acetylmuramoyl-L-alanyl-gamma-D-glutamyl-meso-2,6-diaminopimeloyl-D-alanyl-D-alanine 4-beta-N-acetylglucosaminlytransferase, EC 2.4.1.227
   H(+) + N-acetylmuramoyl-L-alanyl-D-glutamyl-meso-2,6-diaminopimelyl-D-alanyl-D-alanine-diphosphoundecaprenyl-N-acetylglucosamine + UDP <-> N-acetylmuramoyl-L-alanyl-D-glutamyl-meso-2,6-diaminopimelyl-D-alanyl-D-alanine-diphosphoundecaprenol + UDP-N-acetyl-alpha-D-glucosamine(2-)  (intracellular)
   Genes: murG or MetaCyc_GMCS_645_MONOMER
   KEGG R05032, R06174

14. Phosphoenolpyruvate:UDP-N-acetyl-D-glucosamine 1-carboxyvinyl-transferase, EC 2.5.1.7
   UDP-N-acetyl-alpha-D-glucosamine(2-) + phosphoenolpyruvate <-> UDP-N-acetyl-3-O-(1-carboxylatovinyl)-alpha-D-glucosamine + phosphate  (intracellular)
   Genes: murA or MetaCyc_GMCS_1984_MONOMER
   KEGG R00660

15. UDP-N-acetyl-D-glucosamine:N-acetyl-alpha-D-muramyl(oyl-L-Ala-gamma-D-Glu-L-Lys-D-Ala-D-Ala)-diphosphoundecaprenol 4-beta-N-acetylglucosaminlytransferase, EC 2.4.1.227
   H(+) + undecaprenyldiphosphonato-N-acetyl-(N-acetylglucosaminyl)muramoyl-L-alanyl-gamma-D-glutamyl-L-lysyl-D-alanyl-D-alanine + UDP <-> undecaprenyldiphosphonato-N-acetylmuramoyl-L-alanyl-D-gamma-glutamyl-L-lysyl-D-alanyl-D-alanine + UDP-N-acetyl-alpha-D-glucosamine(2-)  (intracellular)
   Genes: murG or MetaCyc_GMCS_645_MONOMER
   KEGG R05662, R06173

Genes: CAURI_RS08710, MetaCyc_GMCS_649_MONOMER, CAURI_RS08715, MetaCyc_GMCS_2385_MONOMER, MetaCyc_GMCS_650_MONOMER, murC, MetaCyc_GMCS_644_MONOMER, murD, MetaCyc_GMCS_647_MONOMER, CAURI_RS06070, MetaCyc_GMCS_309_MONOMER, murA, MetaCyc_GMCS_1984_MONOMER, CAURI_RS01540, MetaCyc_GMCS_236_MONOMER, CAURI_RS06525, MetaCyc_GMCS_2512_MONOMER, murG, MetaCyc_GMCS_645_MONOMER, mraY, MetaCyc_GMCS_809_MONOMER, MetaCyc_GMCS_648_MONOMER

Subsystem: Peptidoglycan biosynthesis